One subsystem of Path2Models BMID000000140237, a genome-scale metabolic model of Campylobacter jejuni subsp. jejuni serotype HS:41 (strain ICDCCJ07001): 28 reactions and 16 genes.
The model assigns no subsystems; reactions are grouped by the KEGG pathway of their KEGG reaction, so a group may be only a fragment of its pathway. Arrows are two-way because the pipeline did not curate directions.

1. L-serine hydro-lyase [adding 1-C-(indol-3-yl)glycerol 3-phosphate; L-tryptophan and glyceraldehyde-3-phosphate-forming], EC 4.2.1.20
   H2O + D-glyceraldehyde 3-phosphate + L-tryptophan zwitterion ⇌ L-serine + (1S,2R)-1-C-(indol-3-yl)glycerol 3-phosphate(2-)  (intracellular)
   Genes: ICDCCJ_318 or ICDCCJ_319

2. (1S,2R)-1-C-(indol-3-yl)glycerol 3-phosphate D-glyceraldehyde-3-phosphate-lyase, EC 4.1.2.8, 4.2.1.20
   indole + D-glyceraldehyde 3-phosphate ⇌ (1S,2R)-1-C-(indol-3-yl)glycerol 3-phosphate(2-)  (intracellular)
   Genes: ICDCCJ_319

3. 1-(2-Carboxyphenylamino)-1-deoxy-D-ribulose-5-phosphate carboxy-lyase(cyclizing), EC 4.1.1.48
   H(+) + 1-(2-carboxylatophenylamino)-1-deoxy-D-ribulose 5-phosphate(3-) ⇌ CO(2) + H2O + (1S,2R)-1-C-(indol-3-yl)glycerol 3-phosphate(2-)  (intracellular)
   Genes: ICDCCJ_450

4. prephenate hydro-lyase (decarboxylating; phenylpyruvate-forming), EC 1.3.1.12, 4.2.1.51, 4.2.1.91
   H(+) + prephenate ⇌ CO(2) + H2O + keto-phenylpyruvate  (intracellular)
   Genes: ICDCCJ_288

5. L-arogenate hydro-lyase (decarboxylating; L-phenylalanine-forming), EC 4.2.1.51, 4.2.1.91
   H(+) + L-arogenate(1-) ⇌ CO(2) + H2O + L-phenylalanine  (intracellular)
   Genes: ICDCCJ_288

6. Prephenate:NAD+ oxidoreductase(decarboxylating), EC 1.3.1.12, 1.3.1.43, 1.3.1.52
   prephenate + NAD(+) ⇌ NADH(2-) + CO(2) + 3-(4-hydroxyphenyl)pyruvate  (intracellular)
   Genes: ICDCCJ_123

7. L-tyrosine:2-oxoglutarate aminotransferase, EC 2.6.1.1, 2.6.1.5, 2.6.1.57, 2.6.1.9
   2-oxoglutarate + L-tyrosine zwitterion ⇌ 3-(4-hydroxyphenyl)pyruvate + L-glutamate  (intracellular)
   Genes: ICDCCJ_734 or ICDCCJ_289

8. Prephenate:NADP+ oxidoreductase(decarboxylating), EC 1.3.1.13, 1.3.1.43
   CO(2) + 3-(4-hydroxyphenyl)pyruvate + NADPH ⇌ NADP(+) + prephenate  (intracellular)
   Genes: ICDCCJ_123

9. Shikimate:NADP+ 3-oxidoreductase, EC 1.1.1.25, 1.1.1.282
   H(+) + NADPH + 3-Dehydroshikimate ⇌ NADP(+) + shikimate  (intracellular)
   Genes: ICDCCJ_369

10. ATP:shikimate 3-phosphotransferase, EC 2.7.1.71
   H(+) + 3-phosphoshikimate + ADP ⇌ ATP + shikimate  (intracellular)
   Genes: ICDCCJ_354

11. Shikimate:pyrroloquinoline-quinone 3-oxidoreductase, EC 1.1.5.8, 1.1.99.25
   3-Dehydroshikimate + pyrroloquinoline quinol(3-) ⇌ pyrroloquinoline quinone + shikimate  (intracellular)
   Genes: ICDCCJ_369

12. shikimate:NAD+ 3-oxidoreductase, EC 1.1.1.-, 1.1.1.25, 1.1.1.282
   H(+) + NADH(2-) + 3-Dehydroshikimate ⇌ shikimate + NAD(+)  (intracellular)
   Genes: ICDCCJ_369

13. L-phenylalanine:NAD+ oxidoreductase (deaminating), EC 1.4.1.20, 1.4.1.9
   H2O + NAD(+) + L-phenylalanine ⇌ H(+) + NADH(2-) + NH4(+) + keto-phenylpyruvate  (intracellular)
   Genes: ICDCCJ_289 or ICDCCJ_734

14. chorismate pyruvate-lyase (amino-accepting; anthranilate-forming), EC 4.1.3.27
   H(+) + anthranilate + H2O + pyruvate ⇌ NH4(+) + chorismate(2-)  (intracellular)
   Genes: ICDCCJ_315 or ICDCCJ_316

15. Chorismate pyruvate-lyase (amino-accepting), EC 4.1.3.27
   H(+) + anthranilate + pyruvate + L-glutamate ⇌ chorismate(2-) + L-glutamine zwitterion  (intracellular)
   Genes: ICDCCJ_315 or ICDCCJ_316

16. Chorismate pyruvatemutase, EC 5.4.99.5
   chorismate(2-) ⇌ prephenate  (intracellular)
   Genes: ICDCCJ_288

17. L-Phenylalanine:oxygen oxidoreductase (deaminating), EC 1.4.3.2
   H2O + dioxygen + L-phenylalanine ⇌ NH4(+) + keto-phenylpyruvate + hydrogen peroxide  (intracellular)
   Genes: ICDCCJ_289 or ICDCCJ_734

18. L-Tyrosine:oxygen oxidoreductase (deaminating), EC 1.4.3.2
   H(+) + H2O + dioxygen + L-tyrosine zwitterion ⇌ H(+) + NH4(+) + 3-(4-hydroxyphenyl)pyruvate + hydrogen peroxide  (intracellular)
   Genes: ICDCCJ_289 or ICDCCJ_734

19. L-tyrosine:pyruvate aminotransferase, EC 2.6.1.58
   pyruvate + L-tyrosine zwitterion ⇌ 3-(4-hydroxyphenyl)pyruvate + L-alanine zwitterion  (intracellular)
   Genes: ICDCCJ_289 or ICDCCJ_734

20. L-phenylalanine:pyruvate aminotransferase, EC 2.6.1.58
   pyruvate + L-phenylalanine ⇌ keto-phenylpyruvate + L-alanine zwitterion  (intracellular)
   Genes: ICDCCJ_289 or ICDCCJ_734

21. L-Phenylalanine:2-oxoglutarate aminotransferase, EC 2.6.1.1, 2.6.1.24, 2.6.1.42, 2.6.1.5, 2.6.1.57, 2.6.1.58, 2.6.1.60, 2.6.1.7, 2.6.1.9
   2-oxoglutarate + L-phenylalanine ⇌ keto-phenylpyruvate + L-glutamate  (intracellular)
   Genes: ICDCCJ_289 or ICDCCJ_734

22. L-serine hydro-lyase (adding indole; L-tryptophan-forming), EC 4.2.1.122, 4.2.1.20
   H2O + L-tryptophan zwitterion ⇌ indole + L-serine  (intracellular)
   Genes: ICDCCJ_318 or ICDCCJ_319

23. Phosphoenolpyruvate:D-erythrose-4-phosphate C-(1-carboxyvinyl)transferase (phosphate hydrolysing, 2-carboxy-2-oxoethyl-forming), EC 2.5.1.54, 4.1.2.15
   H2O + D-erythrose 4-phosphate(2-) + phosphoenolpyruvate ⇌ 7-phospho-2-dehydro-3-deoxy-D-arabino-heptonate + phosphate  (intracellular)
   Genes: ICDCCJ_650

24. 2-Dehydro-3-deoxy-D-arabino-heptonate 7-phosphate phosphate-lyase (cyclyzing), EC 4.2.3.4, 4.6.1.3
   (-)-3-dehydroquinate + phosphate ⇌ 7-phospho-2-dehydro-3-deoxy-D-arabino-heptonate  (intracellular)
   Genes: ICDCCJ_967

25. N-(5-Phospho-D-ribosyl)anthranilate:pyrophosphate phosphoribosyl-transferase, EC 2.4.2.18
   anthranilate + 5-phosphoribosyl diphosphate ⇌ diphosphate(3-) + N-(5-phosphonato-beta-D-ribosyl)anthranilate  (intracellular)
   Genes: ICDCCJ_316

26. N-(5-Phospho-beta-D-ribosyl)anthranilate ketol-isomerase, EC 5.3.1.24
   N-(5-phosphonato-beta-D-ribosyl)anthranilate ⇌ 1-(2-carboxylatophenylamino)-1-deoxy-D-ribulose 5-phosphate(3-)  (intracellular)
   Genes: ICDCCJ_317

27. Phosphoenolpyruvate:3-phosphoshikimate 5-O-(1-carboxyvinyl)-transferase, EC 2.5.1.19
   3-phosphoshikimate + phosphoenolpyruvate ⇌ 5-O-(1-carboxylatovinyl)-3-phosphonatoshikimate + phosphate  (intracellular)
   Genes: ICDCCJ_851

28. 3-Dehydroquinate hydro-lyase, EC 4.2.1.10
   H2O + 3-Dehydroshikimate ⇌ (-)-3-dehydroquinate  (intracellular)
   Genes: ICDCCJ_61

Subsystem: Phenylalanine, tyrosine and tryptophan biosynthesis